Fructose and mannose metabolism in Corynebacterium variabile DSM 44702
Subsystem of KBase model GCF_000179395.2, a genome-scale metabolic model of Corynebacterium variabile DSM 44702. It holds 5 reactions and 6 genes.
The model file names no subsystems; reactions are grouped by the subsystem or pathway that their identifiers have in BiGG, VMH, KEGG or MetaCyc, so a group may be only a fragment of its pathway.

- ATP + D-fructose-1-phosphate <-> ADP + H+ + D-fructose-1,6-bisphosphate in the cytosol. ATP:D-fructose-1-phosphate 6-phosphotransferase (EC 2.7.1.56), encoded by CVAR_RS11055. KEGG R02071.
- NAD + Sorbitol 6-phosphate <-> NADH + H+ + D-fructose-6-phosphate in the cytosol. D-sorbitol-6-phosphate:NAD 2-oxidoreductase (EC 1.1.1.140), encoded by CVAR_RS15210. KEGG R07133.
- D-fructose-1-phosphate <-> Glycerone-phosphate + D-Glyceraldehyde in the cytosol. D-Fructose 1-phosphate D-glyceraldehyde-3-phosphate-lyase (EC 4.1.2.13), encoded by CVAR_RS02110. KEGG R02568.
- NAD + D-Mannitol <-> NADH + H+ + D-Fructose in the cytosol. D-Mannitol:NAD+ 2-oxidoreductase (EC 1.1.1.11, 1.1.1.124, 1.1.1.138), encoded by CVAR_RS08875. KEGG R00868.
- D-mannose-6-phosphate <-> D-Mannose1-phosphate in the cytosol. D-Mannose 6-phosphate 1,6-phosphomutase (EC 5.4.2.8), encoded by CVAR_RS11365 and CVAR_RS11550. KEGG R01818.

Genes: CVAR_RS11055, CVAR_RS15210, CVAR_RS02110, CVAR_RS08875, CVAR_RS11365, CVAR_RS11550